1950623.0 (lanl/friendlyNets): superpathway of branched chain amino acid biosynthesis
Organism: Bacteroidales bacterium UBA5342
3 reactions.
The model file names no subsystems; reactions are grouped by the subsystem or pathway that their identifiers have in BiGG, VMH, KEGG or MetaCyc, so a group may be only a fragment of its pathway.

1. rxn45899_c0
   L-Threonine → 2-Aminobut-2-enoate + H2O  (cytosol)

2. rxn47659_c0
   2-Aminobut-2-enoate → 2-iminiobutanoate  (cytosol)

3. rxn43798_c0, EC 3.5.99.10
   H2O + 2-iminiobutanoate → NH3 + 2-Oxobutyrate  (cytosol)